Arginine and proline metabolism in Rhodotorula toruloides NP11
Subsystem of Rhodosporidium toruloides-GEM_v1.3.0 (SysBioChalmers/MESBcourse), a genome-scale metabolic model of Rhodotorula toruloides NP11. It holds 29 reactions and 17 genes.

reaction | equation | compartment | EC | gene rule | PMID
r_0012: 1-pyrroline-5-carboxylate dehydrogenase | 1-pyrroline-5-carboxylate + 2 H2O + NAD <=> H+ + L-glutamate + NADH | mitochondrion | 1.2.1.88 | RHTO_07378 | -
r_0217: aspartate transaminase | L-glutamate + oxaloacetate => 2-oxoglutarate + L-aspartate | mitochondrion | 2.6.1.1 | RHTO_01027 | -
r_0682: L-erythro-4-hydroxyglutamate:2-oxoglutarate aminotransferase | 2-oxoglutarate + erythro-4-hydroxy-L-glutamic acid => 4-hydroxy-2-oxoglutarate + L-glutamate | mitochondrion | 2.6.1.1 | RHTO_01027 | -
r_0145: adenosylmethionine decarboxylase | H+ + S-adenosyl-L-methionine => CO2 + S-adenosylmethioninamine | cytoplasm | 4.1.1.50 | RHTO_05506 | -
r_1001: spermidine synthase | putrescine + S-adenosylmethioninamine => 5'-S-methyl-5'-thioadenosine + H+ + spermidine | cytoplasm | 2.5.1.16 | RHTO_04540 | -
r_1002: spermine synthase | S-adenosylmethioninamine + spermidine => 5'-S-methyl-5'-thioadenosine + H+ + spermine | cytoplasm | 2.5.1.22 | RHTO_04540 | -
r_0937: poylamine oxidase | H2O + oxygen + spermine => 3-aminopropanal + hydrogen peroxide + spermidine | cytoplasm | 1.5.3.17 | RHTO_05237 | -
r_0174: aldehyde dehydrogenase (acetylaldehyde, NAD) | acetaldehyde + H2O + NAD => acetate + 2 H+ + NADH | mitochondrion | 1.2.1.5 | RHTO_02062 or RHTO_04310 or RHTO_04425 or RHTO_05838 | -
r_0175: aldehyde dehydrogenase (acetylaldehyde, NADP) | acetaldehyde + H2O + NADP(+) => acetate + 2 H+ + NADPH | mitochondrion | 1.2.1.5 | RHTO_02062 or RHTO_04310 or RHTO_04425 or RHTO_05838 | -
r_0176: aldehyde dehydrogenase (indole-3-acetaldehyde, NAD) | H2O + indol-3-ylacetaldehyde + NAD => 2 H+ + indole-3-acetate + NADH | mitochondrion | 1.2.1.5 | RHTO_02062 or RHTO_04310 or RHTO_04425 or RHTO_05838 | -
r_0178: aldehyde dehydrogenase (indole-3-acetaldehyde, NADP) | H2O + indol-3-ylacetaldehyde + NADP(+) => 2 H+ + indole-3-acetate + NADPH | mitochondrion | 1.2.1.5 | RHTO_02062 or RHTO_04310 or RHTO_04425 or RHTO_05838 | -
r_0201: Aminobutyraldehyde dehydrogenase | 4-aminobutanal + H2O + NAD => gamma-aminobutyrate + 2 H+ + NADH | mitochondrion | 1.2.1.5 | RHTO_02062 or RHTO_04310 or RHTO_04425 or RHTO_05838 | -
r_0206: arginase | H2O + L-arginine => ornithine + urea | cytoplasm | 3.5.3.1 | RHTO_05160 | -
r_0817: ornithine decarboxylase | H+ + ornithine => CO2 + putrescine | cytoplasm | 4.1.1.17 | RHTO_05034 | -
r_0819: ornithine transaminase | 2-oxoglutarate + ornithine => L-glutamate + L-glutamic 5-semialdehyde | cytoplasm | 2.6.1.13 | RHTO_02358 | -
r_0216: aspartate transaminase | 2-oxoglutarate + L-aspartate <=> L-glutamate + oxaloacetate | cytoplasm | 2.6.1.1 | RHTO_00425 | -
r_0468: glutamate 5-kinase | ATP + L-glutamate => ADP + L-gamma-glutamyl phosphate | cytoplasm | 2.7.2.11 | RHTO_02811 | -
r_0473: glutamate-5-semialdehyde dehydrogenase | H+ + L-gamma-glutamyl phosphate + NADPH => L-glutamic 5-semialdehyde + NADP(+) + phosphate | cytoplasm | 1.2.1.41 | RHTO_05993 | -
r_0173: aldehyde dehydrogenase (acetaldehyde, NADP) | acetaldehyde + H2O + NADP(+) => acetate + 2 H+ + NADPH | cytoplasm | 1.2.1.4 | RHTO_04310 or RHTO_04425 or RHTO_05838 | -
r_0177: aldehyde dehydrogenase (indole-3-acetaldehyde, NADP) | H2O + indol-3-ylacetaldehyde + NADP(+) => 2 H+ + indole-3-acetate + NADPH | cytoplasm | 1.2.1.4 | RHTO_04310 or RHTO_04425 or RHTO_05838 | -
r_0318: cytosine deaminase | cytosine + H+ + H2O => ammonium + uracil | cytoplasm | 3.5.4.1 | RHTO_07998 | -
r_0672: L-1-pyrroline-3-hydroxy-5-carboxylate dehydrogenase | 1-pyrroline-3-hydroxy-5-carboxylic acid + 2 H2O + NAD <=> erythro-4-hydroxy-L-glutamic acid + H+ + NADH | mitochondrion | 1.2.1.88 | RHTO_07378 | -
r_0673: L-4-hydroxyglutamate semialdehyde dehydrogenase | H2O + L-4-hydroxyglutamic semialdehyde + NAD <=> erythro-4-hydroxy-L-glutamic acid + 2 H+ + NADH | mitochondrion | 1.2.1.88 | RHTO_07378 | -
r_0681: L-erythro-4-hydroxyglutamate:2-oxoglutarate aminotransferase | 2-oxoglutarate + erythro-4-hydroxy-L-glutamic acid => 4-hydroxy-2-oxoglutarate + L-glutamate | cytoplasm | 2.6.1.1 | RHTO_00425 | -
r_0687: L-hydroxyproline reductase (NADP) | 1-pyrroline-3-hydroxy-5-carboxylic acid + 2 H+ + NADPH => L-proline + NADP(+) | cytoplasm | 1.5.1.2 | RHTO_04419 | -
r_0957: pyrroline-5-carboxylate reductase | 1-pyrroline-5-carboxylate + 2 H+ + NADPH => L-proline + NADP(+) | cytoplasm | 1.5.1.2 | RHTO_04419 | -
r_0218: aspartate transaminase | 2-oxoglutarate + L-aspartate <=> L-glutamate + oxaloacetate | peroxisome | 2.6.1.1 | RHTO_00425 | -
r_1065: tyrosine transaminase | 3-(4-hydroxyphenyl)pyruvate + L-glutamate => 2-oxoglutarate + L-tyrosine | peroxisome | 2.6.1.1 | RHTO_00425 | -
r_0683: L-erythro-4-hydroxyglutamate:2-oxoglutarate aminotransferase | 2-oxoglutarate + erythro-4-hydroxy-L-glutamic acid => 4-hydroxy-2-oxoglutarate + L-glutamate | peroxisome | 2.6.1.1 | RHTO_00425 | -

Genes: RHTO_07378, RHTO_05506, RHTO_04310, RHTO_04425, RHTO_05838, RHTO_02062, RHTO_05160, RHTO_00425, RHTO_01027, RHTO_07998, RHTO_02811, RHTO_05993, RHTO_04419, RHTO_05034, RHTO_02358, RHTO_05237, RHTO_04540